De Novo Triacylglycerol Biosynthesis TG(18:1(11Z)/20:4(8Z,11Z,14Z,17Z)/20:4(5Z,8Z,11Z,14Z)) (SMP0022073, PW022948)

Organism: Homo sapiens
Category: Metabolite Pathway / Metabolic

Steps:
1. NADH + Dihydroxyacetone phosphate + Hydrogen Ion => NAD + Glycerol 3-phosphate; enzyme: Glycerol-3-phosphate dehydrogenase [NAD(+)], cytoplasmic (GPD1)
2. Glycerol 3-phosphate + cis-Vaccenoyl-CoA => Coenzyme A + LPA(18:1(11Z)/0:0); enzyme: Glycerol-3-phosphate acyltransferase 1, mitochondrial (GPAM)
3. Eicosatetraenoyl-CoA + LPA(18:1(11Z)/0:0) => Coenzyme A + PA(18:1(11Z)/20:4(8Z,11Z,14Z,17Z)); enzyme: 1-acyl-sn-glycerol-3-phosphate acyltransferase alpha (AGPAT1)
4. Water + PA(18:1(11Z)/20:4(8Z,11Z,14Z,17Z)) => DG(18:1(11Z)/20:4(8Z,11Z,14Z,17Z)/0:0) + Phosphate; enzyme: Phosphatidate phosphatase LPIN1 (LPIN1)
5. DG(18:1(11Z)/20:4(8Z,11Z,14Z,17Z)/0:0) + Arachidonyl-CoA => Coenzyme A + TG(18:1(11Z)/20:4(8Z,11Z,14Z,17Z)/20:4(5Z,8Z,11Z,14Z)); enzyme: Diacylglycerol O-acyltransferase 1 (DGAT1)

Linked pathways:
Glycolysis via Dihydroxyacetone phosphate

Proteins:
Glycerol-3-phosphate acyltransferase 1, mitochondrial (GPAM, Q9HCL2); Glycerol-3-phosphate dehydrogenase [NAD(+)], cytoplasmic (GPD1, P21695); 1-acyl-sn-glycerol-3-phosphate acyltransferase alpha (AGPAT1, Q99943); Diacylglycerol O-acyltransferase 1 (DGAT1, O75907); Phosphatidate phosphatase LPIN1 (LPIN1, Q14693)

Metabolites:
Arachidonyl-CoA; Coenzyme A; DG(18:1(11Z)/20:4(8Z,11Z,14Z,17Z)/0:0); Dihydroxyacetone phosphate; Eicosatetraenoyl-CoA; Glycerol 3-phosphate; Hydrogen Ion; LPA(18:1(11Z)/0:0); NAD; NADH; PA(18:1(11Z)/20:4(8Z,11Z,14Z,17Z)); Phosphate; TG(18:1(11Z)/20:4(8Z,11Z,14Z,17Z)/20:4(5Z,8Z,11Z,14Z)); Water; cis-Vaccenoyl-CoA

Summary:
A triglyceride (TG, triacylglycerol, TAG, or triacylglyceride) is an ester derived from glycerol and three fatty acids. Triglycerides are the main constituents of body fat in humans and other animals, as well as vegetable fat. They are also present in the blood to enable the bidirectional transference of adipose fat and blood glucose from the liver, and are a major component of human skin oils. (Wikipedia) De novo biosynthesis of triglycerides is also known as the phosphatidic acid pathway, and it is mainly associated with the liver and adipose tissue. All membrane-localized enzymes are coloured dark green in the image. First, dihydroxyacetone phosphate (or glycerone phosphate) from glycolysis is used by the cytosolic enzyme glycerol-3-phosphate dehydrogenase [NAD(+)] to synthesize sn-glycerol 3-phosphate. Second, the mitochondrial outer membrane enzyme glycerol-3-phosphate acyltransferase esterifies an acyl-group to the sn-1 position of sn-glycerol 3-phosphate to form 1-acyl-sn-glycerol 3-phosphate (lysophosphatidic acid or LPA). The next three steps are localized to the endoplasmic reticulum membrane. The enzyme 1-acyl-sn-glycerol-3-phosphate acyltransferase converts LPA into phosphatidic acid (1,2-diacyl-sn-glycerol 3-phosphate) by esterifying an acyl-group to the sn-2 position of the glycerol backbone. Next, magnesium-dependent phosphatidate phosphatase catalyzes the conversion of phosphatidic acid into diacylglycerol. Last, the enzyme diacylglycerol O-acyltransferase synthesizes triacylglycerol from diacylglycerol and a fatty acyl-CoA.

References:
PMID 18238778, PMID 21873652, PMID 16214399, PMID 8944226, PMID 24549054, PMID 7772607, PMID 14702039, PMID 17974005